Arginine and proline metabolism in Escherichia coli (genome 562.29093)
Subsystem of BiGGr 562_29093, a genome-scale metabolic model of Escherichia coli (genome 562.29093). It holds 38 reactions and 39 genes.
The model file names no subsystems; reactions are grouped by the subsystem or pathway that their identifiers have in BiGG, VMH, KEGG or MetaCyc, so a group may be only a fragment of its pathway.

reaction | equation | compartment | EC | gene rule | PMID
acetylornithine deacetylase | N(2)-acetyl-L-ornithine + H2O → acetate + L-ornithinium(1+) | cytosol | 3.5.1.14, 3.5.1.16 | ALAOHMFO_03328 | -
ornithine carbamoyltransferase | carbamoyl phosphate(2-) + L-ornithinium(1+) ⇌ L-citrulline + hydron + phosphate | cytosol | - | ALAOHMFO_03756 or ALAOHMFO_03756 | -
argininosuccinate synthase | L-aspartate(1-) + ATP(4-) + L-citrulline → adenosine 5'-monophosphate(2-) + (N(omega)-L-arginino)succinate(1-) + hydron + diphosphate(3-) | cytosol | 6.3.4.5 | ALAOHMFO_02508 | -
argininosuccinate lyase | (N(omega)-L-arginino)succinate(1-) ⇌ L-argininium(1+) + fumarate(2-) | cytosol | 4.3.2.1 | ALAOHMFO_03331 | -
arginine decarboxylase | L-argininium(1+) + hydron → agmatinium(2+) + CO2 | cytosol | 4.1.1.19 | ALAOHMFO_03556 | -
agmatinase | agmatinium(2+) + H2O → 1,4-butanediammonium + carbamimidic acid | cytosol | 3.5.3.11 | ALAOHMFO_02096 | -
Putrescine Transaminase | 2-oxoglutarate(2-) + 1,4-butanediammonium → 4-ammoniobutanal + L-glutamate(1-) | cytosol | 2.6.1.29, 2.6.1.82 | ALAOHMFO_02404 | -
Aminobutyraldehyde dehydrogenase | 4-ammoniobutanal + H2O + NAD(1-) → gamma-aminobutyric acid + 2 hydron + NADH(2-) | cytosol | 1.2.1.-, 1.2.1.19, 1.2.1.3 | ALAOHMFO_00344 | -
4-aminobutyrate transaminase | gamma-aminobutyric acid + 2-oxoglutarate(2-) → L-glutamate(1-) + 4-oxobutanoate | cytosol | 2.6.1.19 | ALAOHMFO_01788 or ALAOHMFO_00512 | -
acetylornithine transaminase | N(2)-acetyl-L-ornithine + 2-oxoglutarate(2-) ⇌ 2-acetamido-5-oxopentanoate + L-glutamate(1-) | cytosol | 2.6.1.11 | ALAOHMFO_00048 or ALAOHMFO_02681 or ALAOHMFO_01788 or ALAOHMFO_00512 | -
N-acetyl-g-glutamyl-phosphate reductase | 2-acetamido-5-oxopentanoate + NADP(3-) + phosphate ⇌ N-acetyl-L-gamma-glutamyl phosphate(3-) + hydron + NADPH(4-) | cytosol | 1.2.1.38 | ALAOHMFO_03329 | -
glutamate-5-semialdehyde dehydrogenase | L-gamma-glutamyl phosphate(2-) + hydron + NADPH(4-) → L-glutamic 5-semialdehyde zwitterion + NADP(3-) + phosphate | cytosol | 1.2.1.41 | ALAOHMFO_04211 | -
L-glutamate 5-semialdehyde dehydratase (spontaneous) | L-glutamic 5-semialdehyde zwitterion → (S)-1-pyrroline-5-carboxylate + H2O + hydron | cytosol | - | none (spontaneous) | -
adenosylmethionine decarboxylase | (S)-S-adenosyl-L-methionine + hydron → S-adenosylmethioninaminium + CO2 | cytosol | 4.1.1.50 | ALAOHMFO_04063 | -
spermidine synthase | S-adenosylmethioninaminium + 1,4-butanediammonium → 5'-S-methyl-5'-thioadenosine + hydron + spermidine(3+) | cytosol | 2.5.1.16 | ALAOHMFO_04064 | -
methylthioadenosine nucleosidase | 5'-S-methyl-5'-thioadenosine + H2O → S-methyl-5-thio-D-ribofuranose + adenine | cytosol | 3.2.2.16, 3.2.2.9 | ALAOHMFO_04102 | -
pyrroline-5-carboxylate reductase | (S)-1-pyrroline-5-carboxylate + 2 hydron + NADPH(4-) → NADP(3-) + L-proline | cytosol | 1.5.1.2 | ALAOHMFO_04344 | -
succinate-semialdehyde dehydrogenase (NADP) | H2O + NADP(3-) + 4-oxobutanoate → 2 hydron + NADPH(4-) + succinate(2-) | cytosol | 1.2.1.16, 1.2.1.79 | ALAOHMFO_00256 or ALAOHMFO_01787 | -
Succinylarginine dihydrolase | 2 H2O + 2 hydron + N(2)-(3-carboxylatopropionyl)-L-arginine(1-) → CO2 + 2 ammonium + N(2)-succinyl-L-ornithinate(1-) | cytosol | 3.5.3.23 | ALAOHMFO_00051 | -
Succinylornithine transaminase | 2-oxoglutarate(2-) + N(2)-succinyl-L-ornithinate(1-) → L-glutamate(1-) + N-succinyl-L-glutamic 5-semialdehyde(2-) | cytosol | 2.6.1.81 | ALAOHMFO_00048 | -
glutamate 5-kinase | ATP(4-) + L-glutamate(1-) → ADP(3-) + L-gamma-glutamyl phosphate(2-) | cytosol | 2.7.2.11 | ALAOHMFO_04210 | -
N-acetylglutamate synthase | acetyl-CoA(4-) + L-glutamate(1-) → N-acetyl-L-glutamate(2-) + coenzyme A(4-) + hydron | cytosol | 2.3.1.1 | ALAOHMFO_01953 | -
acetylglutamate kinase | N-acetyl-L-glutamate(2-) + ATP(4-) → N-acetyl-L-gamma-glutamyl phosphate(3-) + ADP(3-) | cytosol | 2.7.2.8 | ALAOHMFO_03330 | -
Ornithine Decarboxylase | hydron + L-ornithinium(1+) → CO2 + 1,4-butanediammonium | cytosol | 4.1.1.17 | ALAOHMFO_02124 or ALAOHMFO_04704 | -
Succinylglutamic semialdehyde dehydrogenase | H2O + NAD(1-) + N-succinyl-L-glutamic 5-semialdehyde(2-) → 2 hydron + NADH(2-) + N-(3-carboxylatopropanoyl)-L-glutamate(3-) | cytosol | 1.2.1.71 | ALAOHMFO_00050 | -
Succinylglutamate desuccinylase | H2O + N-(3-carboxylatopropanoyl)-L-glutamate(3-) → L-glutamate(1-) + succinate(2-) | cytosol | 3.5.1.96 | ALAOHMFO_00052 | -
Proline dehydrogenase (q8) | L-proline + ubiquinone-8 → (S)-1-pyrroline-5-carboxylate + hydron + ubiquinol-8 | cytosol | - | ALAOHMFO_00914 | -
1-pyrroline-5-carboxylate dehydrogenase | (S)-1-pyrroline-5-carboxylate + 2 H2O + NAD(1-) → L-glutamate(1-) + hydron + NADH(2-) | cytosol | 1.2.1.88, 1.5.1.12 | ALAOHMFO_00914 | -
Glutathionylspermidine synthetase | ATP(4-) + glutathionate(1-) + spermidine(3+) → ADP(3-) + glutathionylspermidinium(2+) + hydron + phosphate | cytosol | 6.3.1.8, 6.3.1.9 | ALAOHMFO_02232 | -
Glutathionylspermidine amidase | glutathionylspermidinium(2+) + H2O → glutathionate(1-) + spermidine(3+) | cytosol | 3.5.1.-, 3.5.1.78 | ALAOHMFO_02232 | -
Spermidine acetyltransferase | acetyl-CoA(4-) + spermidine(3+) → N(1)-acetylspermidinium(2+) + coenzyme A(4-) + hydron | cytosol | 2.3.1.57 | ALAOHMFO_00223 | -
Spermidine acetyltransferase (N8) | acetyl-CoA(4-) + spermidine(3+) → coenzyme A(4-) + hydron + N(8)-acetylspermidinium(2+) | cytosol | 2.3.1.57, 2.6.1.29 | ALAOHMFO_00223 | -
aminopropylcadaverine synthase | cadaverine(2+) + S-adenosylmethioninaminium → 5'-S-methyl-5'-thioadenosine + hydron + aminopropylcadaverine(3+) | cytosol | 2.5.1, 2.5.1.16 | ALAOHMFO_04064 | -
succinate-semialdehyde dehydrogenase (NAD) | H2O + NAD(1-) + 4-oxobutanoate → 2 hydron + NADH(2-) + succinate(2-) | cytosol | 1.2.1.16, 1.2.1.24 | ALAOHMFO_00256 | -
Arginine succinyltransferase | L-argininium(1+) + succinyl-CoA(5-) → coenzyme A(4-) + hydron + N(2)-(3-carboxylatopropionyl)-L-arginine(1-) | cytosol | 2.3.1.109 | ALAOHMFO_00049 | -
carbamoyl-phosphate synthase (glutamine-hydrolysing) | 2 ATP(4-) + L-glutamine + H2O + hydrogencarbonate → 2 ADP(3-) + carbamoyl phosphate(2-) + L-glutamate(1-) + 2 hydron + phosphate | cytosol | 6.3.5.5 | ALAOHMFO_03976 and ALAOHMFO_03977 | -
arginine decarboxylase | L-argininium(1+) + hydron → agmatinium(2+) + CO2 | periplasm | 4.1.1.19 | ALAOHMFO_02098 | -
aminopeptidase (pro-gly) | H2O + L-prolinylglycine zwitterion → glycine + L-proline | cytosol | - | ALAOHMFO_01618 or ALAOHMFO_04950 or ALAOHMFO_03762 or ALAOHMFO_04205 | -